Organism: Rattus norvegicus
Category: Metabolic

Description:
A triglyceride (TG, triacylglycerol, TAG, or triacylglyceride) is an ester derived from glycerol and three fatty acids. Triglycerides are the main constituents of body fat in humans and other animals, as well as vegetable fat. They are also present in the blood to enable the bidirectional transference of adipose fat and blood glucose from the liver, and are a major component of human skin oils (Wikipedia). De novo biosynthesis of triglycerides is also known as the phosphatidic acid pathway, and it is mainly associated with the liver and adipose tissue. All membrane-localized enzymes are coloured dark green in the image. First, dihydroxyacetone phosphate (or glycerone phosphate) from glycolysis is used by the cytosolic enzyme glycerol-3-phosphate dehydrogenase [NAD(+)] to synthesize sn-glycerol 3-phosphate. Second, the mitochondrial outer membrane enzyme glycerol-3-phosphate acyltransferase esterifies an acyl-group to the sn-1 position of sn-glycerol 3-phosphate to form 1-acyl-sn-glycerol 3-phosphate (lysophosphatidic acid or LPA). The next three steps are localized to the endoplasmic reticulum membrane. The enzyme 1-acyl-sn-glycerol-3-phosphate acyltransferase converts LPA into phosphatidic acid (1,2-diacyl-sn-glycerol 3-phosphate) by esterifying an acyl-group to the sn-2 position of the glycerol backbone. Next, magnesium-dependent phosphatidate phosphatase catalyzes the conversion of phosphatidic acid into diacylglycerol. Last, the enzyme diacylglycerol O-acyltransferase synthesizes triacylglycerol from diacylglycerol and a fatty acyl-CoA.

Reactions and transport:
1. NADH + Dihydroxyacetone phosphate + Hydrogen Ion => NAD + Glycerol 3-phosphate; enzyme: Glycerol-3-phosphate dehydrogenase [NAD(+)], cytoplasmic (Gpd1l)
2. Heneicosanoyl-CoA + Glycerol 3-phosphate => Coenzyme A + LPA(21:0/0:0); enzyme: Glycerol-3-phosphate acyltransferase 2, mitochondrial (Gpat2)
3. Transport: LPA(21:0/0:0) [Mitochondrial Outer Membrane] => LPA(21:0/0:0) [Endoplasmic Reticulum Membrane]
4. Anteisoheptadecanoyl-CoA + LPA(21:0/0:0) => Coenzyme A + PA(21:0/a-17:0); enzyme: 1-acylglycerol-3-phosphate O-acyltransferase 1
5. Water + PA(21:0/a-17:0) => DG(21:0/a-17:0/0:0) + Phosphate; enzyme: Lipin 2
6. DG(21:0/a-17:0/0:0) + Isoheptadecanoyl-CoA => TG(21:0/a-17:0/i-17:0) + Coenzyme A; enzyme: Diacylglycerol O-acyltransferase (Dgat1)

Linked pathways:
Glycolysis via Dihydroxyacetone phosphate

Proteins:
Glycerol-3-phosphate dehydrogenase [NAD(+)] (Gpd1l, D3ZAP9); Glycerol-3-phosphate acyltransferase 2, mitochondrial (Gpat2, D3ZI76); 1-acylglycerol-3-phosphate O-acyltransferase 1; Lipin 2; Diacylglycerol O-acyltransferase 1 (Dgat1, Q9ERM3)

Metabolites:
Anteisoheptadecanoyl-CoA; Coenzyme A; DG(21:0/a-17:0/0:0); Dihydroxyacetone phosphate; Glycerol 3-phosphate; Heneicosanoyl-CoA; Hydrogen Ion; Isoheptadecanoyl-CoA; LPA(21:0/0:0); NAD; NADH; PA(21:0/a-17:0); Phosphate; TG(21:0/a-17:0/i-17:0); Water

Pathway: De Novo Triacylglycerol Biosynthesis TG(21:0/a-17:0/i-17:0) (SMP0105941, PW106982)